Pantothenate and CoA biosynthesis in Lancefieldella parvula DSM 20469
Subsystem of 521095.6 (emmamglass/ProbioticsAndWomensHealth), a genome-scale metabolic model of Lancefieldella parvula DSM 20469. It holds 10 reactions and 7 genes.
The model file names no subsystems; reactions are grouped by the subsystem or pathway that their identifiers have in BiGG, VMH, KEGG or MetaCyc, so a group may be only a fragment of its pathway.
Gene identifiers with a prefix, such as sdz:Asd1617_00381, appear to be sequence matches in KEGG and can belong to other species.

1. (R)-Pantoate:NADP+ 2-oxidoreductase, EC 1.1.1.169
   Pantoate + NADP <-> 2-Dehydropantoate + NADPH + H+  (cytosol)
   Genes: sdz:Asd1617_00381

2. CoA:apo-[acyl-carrier-protein] pantetheinephosphotransferase, EC 2.7.8.-, 2.7.8.7
   apo-ACP + CoA <-> Adenosine 3-5-bisphosphate + ACP  (cytosol)
   Genes: apv:Apar_1247

3. ATP:pantothenate 4'-phosphotransferase, EC 2.7.1.33, 2.7.1.34
   Pantetheine + ATP <-> Phosphopantetheine + ADP + H+  (cytosol)
   Genes: apv:Apar_0113

4. Pantetheine-Phosphate Adenylyltransferase, EC 2.7.7.3
   Phosphopantetheine + ATP -> Dephospho-CoA + PPi  (cytosol)
   Genes: apv:Apar_0858

5. Dephospho-Coa Kinase, EC 2.7.1.24
   ATP + Dephospho-CoA -> ADP + CoA + H+  (cytosol)
   Genes: apv:Apar_0948

6. Dephospho-CoA nucleotidohydrolase, EC 3.6.1.9
   H2O + Dephospho-CoA <-> AMP + 2 H+ + Phosphopantetheine  (cytosol)
   Genes: dbr:Deba_0953

7. ATP:pantothenate 4'-phosphotransferase, EC 2.7.1.33
   PAN + ATP <-> 4-phosphopantothenate + ADP + H+  (cytosol)
   Genes: apv:Apar_0113

8. (R)-4'-Phosphopantothenate:L-Cysteine Ligase, EC 6.3.2.5
   4-phosphopantothenate + CTP + L-Cysteine -> PPi + CMP + 2 H+ + (R)-4'-Phosphopantothenoyl-L-cysteine  (cytosol)
   Genes: apv:Apar_0734

9. ATP:pantothenate 4'-phosphotransferase, EC 2.7.1.33
   N-Pantothenoylcysteine + ATP <-> (R)-4'-Phosphopantothenoyl-L-cysteine + ADP + H+  (cytosol)
   Genes: apv:Apar_0113

10. N-[(R)-4'-Phosphopantothenoyl]-L-cysteine carboxy-lyase, EC 4.1.1.36
   (R)-4'-Phosphopantothenoyl-L-cysteine + H+ -> CO2 + Phosphopantetheine  (cytosol)
   Genes: apv:Apar_0734

Genes: sdz:Asd1617_00381, apv:Apar_1247, apv:Apar_0858, apv:Apar_0948, dbr:Deba_0953, apv:Apar_0113, apv:Apar_0734